767031.3 (emmamglass/PATHGENN): Galactose metabolism
Organism: Prevotella denticola F0289
18 reactions and 17 genes.
The model file names no subsystems; reactions are grouped by the subsystem or pathway that their identifiers have in BiGG, VMH, KEGG or MetaCyc, so a group may be only a fragment of its pathway.
Identifiers like pdn:HMPREF9137_0671 are KEGG genes, often of other species, which seem to stand in for this genome's matching genes.

1. Stachyose Fructohydrolase (rxn33560_c), EC 3.2.1.26
   Stachyose + H2O <-> Manninotriose + D-Fructose  (cytosol)
   Genes: pdn:HMPREF9137_0671 or pdn:HMPREF9137_0665

2. Sucrose Alpha-Glucohydrolase (rxn33488_c), EC 3.2.1.10, 3.2.1.20, 3.2.1.26
   H2O + Sucrose <-> D-Fructose + ALPHA-D-GLUCOSE  (cytosol)
   Genes: bcac:CGC64_02485 or pdn:HMPREF9137_0671 or pdn:HMPREF9137_0994 or pdn:HMPREF9137_0665

3. Raffinose Fructohydrolase (rxn31954_c), EC 3.2.1.26
   Melitose + H2O <-> Melibiose + D-Fructose  (cytosol)
   Genes: pdn:HMPREF9137_0671 or pdn:HMPREF9137_0665

4. Melibiose Galactohydrolase (rxn15139_c), EC 3.2.1.22
   H2O + Melibiose <-> alpha-D-Galactose + ALPHA-D-GLUCOSE  (cytosol)
   Genes: pdn:HMPREF9137_0438

5. R06070 (rxn38342_c), EC 3.2.1.-, 3.2.1.22
   H2O + Melitose <-> Sucrose + alpha-D-Galactose  (cytosol)
   Genes: pdn:HMPREF9137_0438

6. R03634 (rxn38341_c), EC 3.2.1.22
   H2O + Stachyose <-> Melitose + alpha-D-Galactose  (cytosol)
   Genes: pdn:HMPREF9137_0438

7. Lactose galactohydrolase (rxn35560_c), EC 3.2.1.108
   beta-Lactose + H2O <-> beta D-Galactose + ALPHA-D-GLUCOSE  (cytosol)
   Genes: fmg:HYN48_03960 or pdn:HMPREF9137_0566 or pdn:HMPREF9137_2183 or pdn:HMPREF9137_1735 or lrs:PX52LOC_03356 or alus:STSP2_02529 or lpy:FIV34_05665

8. Manninotriose Galactohydrolase (rxn34778_c), EC 3.2.1.22
   H2O + Manninotriose <-> Galactose + Melibiose  (cytosol)
   Genes: pdn:HMPREF9137_0438

9. Galactosylglycerol Galactohydrolase (rxn34772_c), EC 3.2.1.22
   Galactosylglycerol + H2O <-> Glycerol + Galactose  (cytosol)
   Genes: pdn:HMPREF9137_0438

10. Melibiitol Galactohydrolase (rxn34777_c), EC 3.2.1.22
   Melibiitol + H2O <-> Sorbitol + Galactose  (cytosol)
   Genes: pdn:HMPREF9137_0438

11. Epimelibiose Galactohydrolase (rxn34769_c), EC 3.2.1.22
   Epimelibiose + H2O <-> D-Mannose + Galactose  (cytosol)
   Genes: pdn:HMPREF9137_0438

12. 3-O-Alpha-D-Galactosyl-1D-Myo-Inositol Galactohydrolase (rxn34779_c), EC 3.2.1.22
   Galactinol + H2O <-> L-Inositol + Galactose  (cytosol)
   Genes: pdn:HMPREF9137_0438

13. ATP:D-galactose 1-phosphotransferase (rxn34770_c), EC 2.7.1.6
   ATP + Galactose <-> D-Galactose 1-phosphate + ADP + H+  (cytosol)
   Genes: pdn:HMPREF9137_1886

14. 4-epimerase (rxn38829_c), EC 5.1.3.2
   UDP-glucose <-> UDP-galactose  (cytosol)
   Genes: bvs:BARVI_07710 or bic:LMTR13_10810 or pdn:HMPREF9137_2369

15. CTP:D-Tagatose 6-phosphate 1-phosphotransferase (rxn32803_c), EC 2.7.1.11
   D-Tagatose 6-phosphate + CTP <-> D-Tagatose 1,6-biphosphate + H+ + CDP  (cytosol)
   Genes: pdn:HMPREF9137_1011

16. ITP:D-Tagatose 6-phosphate 1-phosphotransferase (rxn32571_c), EC 2.7.1.11
   ITP + D-Tagatose 6-phosphate <-> H+ + IDP + D-Tagatose 1,6-biphosphate  (cytosol)
   Genes: pdn:HMPREF9137_1011

17. UTP:D-Tagatose 6-phosphate 1-phosphotransferase (rxn32492_c), EC 2.7.1.11
   UTP + D-Tagatose 6-phosphate <-> UDP + H+ + D-Tagatose 1,6-biphosphate  (cytosol)
   Genes: pdn:HMPREF9137_1011

18. ATP:D-tagatose-6-phosphate 1-phosphotransferase (rxn33087_c), EC 2.7.1.11, 2.7.1.144, 2.7.1.56
   ATP + D-Tagatose 6-phosphate <-> ADP + H+ + D-Tagatose 1,6-biphosphate  (cytosol)
   Genes: pdn:HMPREF9137_1011